Penicillin and cephalosporin biosynthesis in Actinosynnema mirum (strain ATCC 29888 / DSM 43827 / NBRC 14064 / IMRU 3971)
Subsystem of Path2Models BMID000000141939, a genome-scale metabolic model of Actinosynnema mirum (strain ATCC 29888 / DSM 43827 / NBRC 14064 / IMRU 3971). It holds 3 reactions and 6 genes.
The model assigns no subsystems; reactions are grouped by the KEGG pathway of their KEGG reaction, so a group may be only a fragment of its pathway. Arrows are two-way because the pipeline did not curate directions.

reaction | equation | compartment | EC | gene rule | PMID
Penicillin amidohydrolase | H2O + penicillin ⇌ 6-aminopenicillanic acid zwitterion + fatty acid anion | intracellular | 3.5.1.11 | Amir_4913 or MetaCyc_GH7R_617_MONOMER | -
Penicillin hydrolase | H2O + penicillin ⇌ penicilloic acid | intracellular | 3.5.2.6 | Amir_2178 or Amir_3960 or Amir_3962 | -
Cephalosporin-C acetylhdrolase | H(+) + deacetylcephalosporin C(1-) + acetate ⇌ cephalosporin C(1-) + H2O | intracellular | 3.1.1.41 | Amir_1984 | -

Genes: Amir_4913, MetaCyc_GH7R_617_MONOMER, Amir_2178, Amir_3960, Amir_3962, Amir_1984